# Cardiolipin Biosynthesis CL(22:5(4Z,7Z,10Z,13Z,16Z)/18:0/22:5(4Z,7Z,10Z,13Z,16Z)/18:1(9Z)) (SMP0029871, PW030748)

Organism: Homo sapiens
Category: Metabolic

## Description
Cardiolipin (CL) is an important component of the inner mitochondrial membrane where it constitutes about 20% of the total lipid composition. It is essential for the optimal function of numerous enzymes that are involved in mitochondrial energy metabolism. (Wikipedia) Cardiolipin biosynthesis occurs mainly in the mitochondria, but there also exists an alternative synthesis route for CDP-diacylglycerol that takes place in the endoplasmic reticulum. This second route may supplement this pathway. All membrane-localized enzymes are coloured dark green in the image. First, dihydroxyacetone phosphate (or glycerone phosphate) from glycolysis is used by the cytosolic enzyme glycerol-3-phosphate dehydrogenase [NAD(+)] to synthesize sn-glycerol 3-phosphate. Second, the mitochondrial outer membrane enzyme glycerol-3-phosphate acyltransferase esterifies an acyl-group to the sn-1 position of sn-glycerol 3-phosphate to form 1-acyl-sn-glycerol 3-phosphate (lysophosphatidic acid or LPA). Third, the enzyme 1-acyl-sn-glycerol-3-phosphate acyltransferase converts LPA into phosphatidic acid (PA or 1,2-diacyl-sn-glycerol 3-phosphate) by esterifying an acyl-group to the sn-2 position of the glycerol backbone. PA is then transferred to the inner mitochondrial membrane to continue cardiolipin synthesis. Fourth, magnesium-dependent phosphatidate cytidylyltransferase catalyzes the conversion of PA into CDP-diacylglycerol. Fifth, CDP-diacylglycerol--glycerol-3-phosphate 3-phosphatidyltransferase synthesizes phosphatidylglycerophosphate (PGP). Sixth, phosphatidylglycerophosphatase and protein-tyrosine phosphatase dephosphorylates PGP to form phosphatidylglycerol (PG). Last, cardiolipin synthase catalyzes the synthesis of cardiolipin by transferring a phosphatidyl group from a second CDP-diacylglycerol to PG. It requires a divalent metal cation cofactor.

## Reactions
1. NADH + Dihydroxyacetone phosphate + Hydrogen Ion => NAD + Glycerol 3-phosphate; catalysed by Glycerol-3-phosphate dehydrogenase [NAD(+)], cytoplasmic (GPD1)
2. Osbondoyl-CoA + Glycerol 3-phosphate => Coenzyme A + LPA(22:5(4Z,7Z,10Z,13Z,16Z)/0:0); catalysed by Glycerol-3-phosphate acyltransferase 1, mitochondrial (GPAM)
3. Stearoyl-CoA + LPA(22:5(4Z,7Z,10Z,13Z,16Z)/0:0) => Coenzyme A + PA(22:5(4Z,7Z,10Z,13Z,16Z)/18:0); catalysed by 1-acyl-sn-glycerol-3-phosphate acyltransferase epsilon (AGPAT5)
4. Cytidine triphosphate + PA(22:5(4Z,7Z,10Z,13Z,16Z)/18:0) => CDP-DG(22:5(4Z,7Z,10Z,13Z,16Z)/18:0) + Pyrophosphate; catalysed by Phosphatidate cytidylyltransferase 2 (CDS2); EC 2.7.7.41
5. CDP-DG(22:5(4Z,7Z,10Z,13Z,16Z)/18:0) + Glycerol 3-phosphate => Cytidine monophosphate + PGP(22:5(4Z,7Z,10Z,13Z,16Z)/18:0); catalysed by CDP-diacylglycerol--glycerol-3-phosphate 3-phosphatidyltransferase, mitochondrial (PGS1); EC 2.7.8.5
6. PGP(22:5(4Z,7Z,10Z,13Z,16Z)/18:0) + Water => PG(22:5(4Z,7Z,10Z,13Z,16Z)/18:0) + Phosphate; catalysed by Phosphatidylglycerophosphatase and protein-tyrosine phosphatase 1 (PTPMT1)
7. CDP-DG(22:5(4Z,7Z,10Z,13Z,16Z)/18:1(9Z)) + PG(22:5(4Z,7Z,10Z,13Z,16Z)/18:0) => Cytidine monophosphate + CL(22:5(4Z,7Z,10Z,13Z,16Z)/18:0/22:5(4Z,7Z,10Z,13Z,16Z)/18:1(9Z)); catalysed by Cardiolipin synthase (CRLS1)

## Linked pathways
Glycolysis via Dihydroxyacetone phosphate

## Proteins
Phosphatidate cytidylyltransferase 2 (CDS2, O95674); Cardiolipin synthase (CRLS1, Q9UJA2); CDP-diacylglycerol--glycerol-3-phosphate 3-phosphatidyltransferase, mitochondrial (PGS1, Q32NB8); Glycerol-3-phosphate acyltransferase 1, mitochondrial (GPAM, Q9HCL2); Glycerol-3-phosphate dehydrogenase [NAD(+)], cytoplasmic (GPD1, P21695); Phosphatidylglycerophosphatase and protein-tyrosine phosphatase 1 (PTPMT1, Q8WUK0); 1-acyl-sn-glycerol-3-phosphate acyltransferase epsilon (AGPAT5, Q9NUQ2)

## Metabolites
CDP-DG(22:5(4Z,7Z,10Z,13Z,16Z)/18:0); CDP-DG(22:5(4Z,7Z,10Z,13Z,16Z)/18:1(9Z)); CL(22:5(4Z,7Z,10Z,13Z,16Z)/18:0/22:5(4Z,7Z,10Z,13Z,16Z)/18:1(9Z)); Coenzyme A; Cytidine monophosphate; Cytidine triphosphate; Dihydroxyacetone phosphate; Glycerol 3-phosphate; Hydrogen Ion; LPA(22:5(4Z,7Z,10Z,13Z,16Z)/0:0); NAD; NADH; Osbondoyl-CoA; PA(22:5(4Z,7Z,10Z,13Z,16Z)/18:0); PG(22:5(4Z,7Z,10Z,13Z,16Z)/18:0); PGP(22:5(4Z,7Z,10Z,13Z,16Z)/18:0); Phosphate; Pyrophosphate; Stearoyl-CoA; Water

## References
PMID 16678169, PMID 21173190, PMID 22409430, PMID 18238778, PMID 16460752, PMID 24549054, PMID 7772607, PMID 14702039, PMID 17974005